# Cardiolipin Biosynthesis CL(i-12:0/i-16:0/18:2(9Z,11Z)/i-21:0) (SMP0052370, PW053278)

Organism: Homo sapiens
Category: Disease

## Steps
1. NADH + Dihydroxyacetone phosphate + Hydrogen Ion => NAD + Glycerol 3-phosphate; catalysed by Glycerol-3-phosphate dehydrogenase [NAD(+)], cytoplasmic (GPD1)
2. Isododecanoyl-CoA + Glycerol 3-phosphate => Coenzyme A + LPA(i-12:0/0:0); catalysed by Glycerol-3-phosphate acyltransferase 1, mitochondrial (GPAM)
3. LPA(i-12:0/0:0) + Isohexadecanoyl-CoA => Coenzyme A + PA(i-12:0/i-16:0); catalysed by 1-acyl-sn-glycerol-3-phosphate acyltransferase epsilon (AGPAT5)
4. Cytidine triphosphate + PA(i-12:0/i-16:0) => CDP-DG(i-12:0/i-16:0) + Pyrophosphate; catalysed by Phosphatidate cytidylyltransferase 2 (CDS2); EC 2.7.7.41
5. CDP-DG(i-12:0/i-16:0) + Glycerol 3-phosphate => Cytidine monophosphate + PGP(i-12:0/i-16:0); catalysed by CDP-diacylglycerol--glycerol-3-phosphate 3-phosphatidyltransferase, mitochondrial (PGS1); EC 2.7.8.5
6. Water + PGP(i-12:0/i-16:0) => PG(i-12:0/i-16:0) + Phosphate; catalysed by Phosphatidylglycerophosphatase and protein-tyrosine phosphatase 1 (PTPMT1)
7. PG(i-12:0/i-16:0) + CDP-DG(18:2(9Z,11Z)/i-21:0) => Cytidine monophosphate + CL(i-12:0/i-16:0/18:2(9Z,11Z)/i-21:0); catalysed by Cardiolipin synthase (CRLS1)

## Linked pathways
Glycolysis via Dihydroxyacetone phosphate

## Proteins
Phosphatidate cytidylyltransferase 2 (CDS2, O95674); Cardiolipin synthase (CRLS1, Q9UJA2); CDP-diacylglycerol--glycerol-3-phosphate 3-phosphatidyltransferase, mitochondrial (PGS1, Q32NB8); Glycerol-3-phosphate acyltransferase 1, mitochondrial (GPAM, Q9HCL2); Glycerol-3-phosphate dehydrogenase [NAD(+)], cytoplasmic (GPD1, P21695); Phosphatidylglycerophosphatase and protein-tyrosine phosphatase 1 (PTPMT1, Q8WUK0); 1-acyl-sn-glycerol-3-phosphate acyltransferase epsilon (AGPAT5, Q9NUQ2)

## Metabolites
CDP-DG(18:2(9Z,11Z)/i-21:0); CDP-DG(i-12:0/i-16:0); CL(i-12:0/i-16:0/18:2(9Z,11Z)/i-21:0); Coenzyme A; Cytidine monophosphate; Cytidine triphosphate; Dihydroxyacetone phosphate; Glycerol 3-phosphate; Hydrogen Ion; Isododecanoyl-CoA; Isohexadecanoyl-CoA; LPA(i-12:0/0:0); NAD; NADH; PA(i-12:0/i-16:0); PG(i-12:0/i-16:0); PGP(i-12:0/i-16:0); Phosphate; Pyrophosphate; Water

## Summary
Cardiolipin (CL) is an important component of the inner mitochondrial membrane where it constitutes about 20% of the total lipid composition. It is essential for the optimal function of numerous enzymes that are involved in mitochondrial energy metabolism. (Wikipedia) Cardiolipin biosynthesis occurs mainly in the mitochondria, but there also exists an alternative synthesis route for CDP-diacylglycerol that takes place in the endoplasmic reticulum. This second route may supplement this pathway. All membrane-localized enzymes are coloured dark green in the image. First, dihydroxyacetone phosphate (or glycerone phosphate) from glycolysis is used by the cytosolic enzyme glycerol-3-phosphate dehydrogenase [NAD(+)] to synthesize sn-glycerol 3-phosphate. Second, the mitochondrial outer membrane enzyme glycerol-3-phosphate acyltransferase esterifies an acyl-group to the sn-1 position of sn-glycerol 3-phosphate to form 1-acyl-sn-glycerol 3-phosphate (lysophosphatidic acid or LPA). Third, the enzyme 1-acyl-sn-glycerol-3-phosphate acyltransferase converts LPA into phosphatidic acid (PA or 1,2-diacyl-sn-glycerol 3-phosphate) by esterifying an acyl-group to the sn-2 position of the glycerol backbone. PA is then transferred to the inner mitochondrial membrane to continue cardiolipin synthesis. Fourth, magnesium-dependent phosphatidate cytidylyltransferase catalyzes the conversion of PA into CDP-diacylglycerol. Fifth, CDP-diacylglycerol--glycerol-3-phosphate 3-phosphatidyltransferase synthesizes phosphatidylglycerophosphate (PGP). Sixth, phosphatidylglycerophosphatase and protein-tyrosine phosphatase dephosphorylates PGP to form phosphatidylglycerol (PG). Last, cardiolipin synthase catalyzes the synthesis of cardiolipin by transferring a phosphatidyl group from a second CDP-diacylglycerol to PG. It requires a divalent metal cation cofactor. Newly synthesized cardiolipins undergo remodeling, a process carried out by the enzyme tafazzin. A mutated tafazzin gene disrupts this post-synthetic remodeling and causes Barth syndrome (BTHS), an X-linked human disease (PMID: 16973164). BTHS patients seem to lack acyl specificity and consequently, many potential cardiolipin species can exist (PMID: 16226238).

## References
PMID 16678169, PMID 21173190, PMID 22409430, PMID 18238778, PMID 16460752, PMID 24549054, PMID 7772607, PMID 14702039, PMID 17974005